sucrose degradation V (sucrose alpha-glucosidase) in an organism or community that the file does not name
Subsystem of B_wexlerae (DriesClose/Validation-PaRMMoSaHN), a genome-scale metabolic model of an organism or community that the file does not name. It holds 11 reactions and 8 genes.

1. sucrose glucohydrolase (rxn00575_c0), EC 3.2.1.26, 3.2.1.48
   H2O + Sucrose -> D-Glucose + D-Fructose  (cytosol)
   Genes: KMAKEL_03420 or KMAKEL_07790 or KMAKEL_10660 or KMAKEL_11185 or KMAKEL_11620 or KMAKEL_13930

2. ATP:D-fructose 1-phosphotransferase (rxn00627_c0), EC 2.7.1.3
   ATP + D-Fructose -> H+ + ADP + D-fructose-1-phosphate  (cytosol)

3. D-Fructose 1-phosphate D-glyceraldehyde-3-phosphate-lyase (rxn01870_c0), EC 4.1.2.13, 4.1.2.7
   D-fructose-1-phosphate <-> Glycerone-phosphate + D-Glyceraldehyde  (cytosol)
   Genes: KMAKEL_03410

4. D-glyceraldehyde-3-phosphate aldose-ketose-isomerase (rxn00747_c0), EC 5.3.1.1
   Glyceraldehyde3-phosphate <-> Glycerone-phosphate  (cytosol)
   Genes: KMAKEL_15715

5. D-fructose-1,6-bisphosphate D-glyceraldehyde-3-phosphate-lyase (glycerone-phosphate-forming) (rxn00786_c0), EC 4.1.2.13, 4.1.2.7
   D-fructose-1,6-bisphosphate <-> Glycerone-phosphate + Glyceraldehyde3-phosphate  (cytosol)
   Genes: KMAKEL_03410

6. Sedoheptulose 1,7-bisphosphate D-glyceraldehyde-3-phosphate-lyase (rxn01334_c0), EC 4.1.2.13, 4.1.2.7
   Sedoheptulose 1,7-bisphosphate <-> Glycerone-phosphate + D-Erythrose4-phosphate  (cytosol)
   Genes: KMAKEL_03410

7. beta-D-fructose-1,6-bisphosphate D-glyceraldehyde-3-phosphate-lyase (glycerone-phosphate-forming) (rxn15116_c0), EC 4.1.2.13, 4.1.2.7
   1,6-di-O-phosphonato-beta-D-fructofuranose <-> Glycerone-phosphate + Glyceraldehyde3-phosphate  (cytosol)
   Genes: KMAKEL_03410

8. ATP:D-glyceraldehyde 3-phosphotransferase (rxn00780_c0), EC 2.7.1.28
   ATP + D-Glyceraldehyde -> H+ + ADP + Glyceraldehyde3-phosphate  (cytosol)

9. ATP:sedoheptulose 1-phosphotransferase (rxn02703_c0), EC 2.7.1.3
   ATP + Volemulose -> ADP + Sedoheptulose 1-phosphate  (cytosol)

10. sucrose alpha-glucohydrolase (rxn15069_c0), EC 3.2.1.26, 3.2.1.48
   H2O + Sucrose -> ALPHA-D-GLUCOSE + FRUCTOSE  (cytosol)
   Genes: KMAKEL_07790 or KMAKEL_10660 or KMAKEL_11185 or KMAKEL_13930

11. ATP:sedoheptulose 1-phosphotransferase (rxn15430_c0), EC 2.7.1.3
   ATP + beta-D-Sedoheptulose -> ADP + Sedoheptulose 1-phosphate  (cytosol)

Genes: KMAKEL_03420, KMAKEL_07790, KMAKEL_10660, KMAKEL_11185, KMAKEL_11620, KMAKEL_13930, KMAKEL_15715, KMAKEL_03410